One subsystem of AGORA2 Acinetobacter baumannii AB TG27339, a genome-scale metabolic model of Acinetobacter baumannii AB TG27339, version 2.01: 18 reactions and 24 genes.

- Aminoacetaldehyde + Water + Nicotinamide adenine dinucleotide <-> Glycine + 2 proton + Nicotinamide adenine dinucleotide - reduced in the cytosol. aldehyde dehydrogenase (aminoacetaldehyde, nad[c]) (EC 1.2.1.3), encoded by B784_RS0112100 or B784_RS0109160 or B784_RS0114655 or B784_RS0103125 or B784_RS0103985. MetaNetX MNXR27865.
- Acetate + ATP <-> Acetyl phosphate + ADP in the cytosol. acetate kinase (EC 2.7.2.1), encoded by B784_RS0114825. MetaNetX MNXR390.
- Acetyl-CoA + hydrogenphosphate <-> Acetyl phosphate + Coenzyme A in the cytosol. phosphotransacetylase (EC 2.3.1.8), encoded by B784_RS0114820. MetaNetX MNXR4502.
- Carbon dioxide + Nicotinamide adenine dinucleotide - reduced + Succinyl-CoA -> 2-Oxoglutarate + Coenzyme A + Nicotinamide adenine dinucleotide in the cytosol. 2-Oxogluterate synthase (EC 1.2.4.2, 1.8.1.4, 2.3.1.61), encoded by B784_RS0110830 or B784_RS0110840 or B784_RS0110835. MetaNetX MNXR595.
- D-Glyceraldehyde + proton + Nicotinamide adenine dinucleotide - reduced <-> Glycerol + Nicotinamide adenine dinucleotide in the cytosol. alcohol dehydrogenase (glycerol) (EC 1.1.1.1), encoded by B784_RS0104260 or B784_RS0118895 or B784_RS0104000 or B784_RS0107350 or B784_RS0110760. MetaNetX MNXR68334.
- 2 Ferricytochrome c + L-lactate -> 2 Ferrocytochrome C + 2 proton + Pyruvate in the cytosol. L-Lactate dehydrogenase, irreversible, encoded by B784_RS0119250.
- D-lactate + Nicotinamide adenine dinucleotide <-> proton + Nicotinamide adenine dinucleotide - reduced + Pyruvate in the cytosol. D-Lactate Dehydrogenase (EC 1.1.1.28), encoded by B784_RS0119255. Rhea 16372; KEGG R00704; MetaNetX MNXR101037.
- proton + Pyruvate -> Acetaldehyde + Carbon dioxide in the cytosol. pyruvate decarboxylase (EC 4.1.1.1), encoded by B784_RS0112110. MetaNetX MNXR4550.
- Acetaldehyde + Coenzyme A + Nicotinamide adenine dinucleotide <-> Acetyl-CoA + proton + Nicotinamide adenine dinucleotide - reduced in the cytosol. acetaldehyde dehydrogenase (acetylating) (EC 1.2.1.10), no gene assigned. MetaNetX MNXR353.
- Acetyl-CoA + Carboxybiotin-carboxyl-carrier protein -> Holocarboxylase (biotin covalent bound to Lys residue of apoC) + Malonyl-CoA in the cytosol. Acetyl-CoA:carbon-dioxide ligase (ADP-forming) (EC 6.4.1.2), encoded by B784_RS0115685 and B784_RS0110010. MetaNetX MNXR48676.
- L-lactate + Ubiquinone-8 -> Pyruvate + Ubiquinol-8 in the cytosol. L-Lactate dehydrogenase (ubiquinone) (EC 1.1.2.3), encoded by B784_RS0119250. MetaNetX MNXR55668.
- L-lactate + Menaquinone 8 -> Menaquinol 8 + Pyruvate in the cytosol. L-Lactate dehydrogenase (menaquinone) (EC 1.1.2.3), encoded by B784_RS0119250. MetaNetX MNXR69304.
- L-malate + Nicotinamide adenine dinucleotide phosphate -> Carbon dioxide + Nicotinamide adenine dinucleotide phosphate - reduced + Pyruvate in the cytosol. Malic Enzyme (NADP) (EC 1.1.1.40), encoded by B784_RS0100145. Rhea 18256; KEGG R00216; MetaNetX MNXR101443.
- proton + Oxaloacetate + hydrogenphosphate <-> Carbon dioxide + Water + Phosphoenolpyruvate in the cytosol. phosphoenolpyruvate carboxylase, reversible (EC 4.1.1.31), encoded by B784_RS0107420. MetaNetX MNXR4381.
- 2 Ferricytochrome c + D-lactate -> 2 Ferrocytochrome C + 2 proton + Pyruvate in the cytosol. D-Lactate dehydrogenase irreversible (EC 1.1.2.4, 1.1.2.5), encoded by B784_RS0119255. MetaNetX MNXR68632.
- Water + (R)-S-lactoylglutathionate(1-) -> Reduced glutathione + proton + D-lactate in the cytosol. Hydroxyacylglutathione Hydrolase (EC 3.1.2.6), encoded by B784_RS0103540. Rhea 25248; KEGG R01736; MetaNetX MNXR100353.
- Reduced glutathione + methylglyoxal -> (R)-S-lactoylglutathionate(1-) in the cytosol. Lactoylglutathione Lyase (EC 4.4.1.5), encoded by B784_RS0112220. Rhea 19072; KEGG R02530; MetaNetX MNXR100355.
- D-lactate + Ubiquinone-8 -> Pyruvate + Ubiquinol-8 in the cytosol. D-lactate dehydrogenase (EC 1.1.2.4), encoded by B784_RS0119255. MetaNetX MNXR69308.

Genes: B784_RS0112100, B784_RS0109160, B784_RS0114655, B784_RS0103125, B784_RS0103985, B784_RS0115685, B784_RS0110010, B784_RS0114825, B784_RS0110830, B784_RS0110840, B784_RS0110835, B784_RS0104260, B784_RS0118895, B784_RS0104000, B784_RS0107350, B784_RS0110760, B784_RS0119255, B784_RS0103540, B784_RS0112220, B784_RS0119250, B784_RS0100145, B784_RS0107420, B784_RS0114820, B784_RS0112110

Subsystem: Pyruvate metabolism